A KEGG organism pathway
Organism: Syngnathus scovelli (Gulf pipefish) (Eukaryotes > Animals > Fishes > other Teleostei) (part 1 of 2)
Genes are placed on KEGG's reference pathway by orthology. The organism may not use every step.

## Reaction sequence 1
(1) Glycine <=> 5-Aminolevulinate. Succinyl-CoA + Glycine <=> 5-Aminolevulinate + CoA + CO2 (R00830, EC 2.3.1.37). Catalysed by 5-aminolevulinate synthase: alas1 (125976835), alas2 (125989376).
(2) 5-Aminolevulinate <=> Porphobilinogen. 2 5-Aminolevulinate <=> Porphobilinogen + 2 H2O (R00036, EC 4.2.1.24). Catalysed by porphobilinogen synthase: alad (125979217).
(3) Porphobilinogen <=> Hydroxymethylbilane. 4 Porphobilinogen + H2O <=> Hydroxymethylbilane + 4 Ammonia (R00084, EC 2.5.1.61). Catalysed by hydroxymethylbilane synthase: 125972266.
(4) Hydroxymethylbilane <=> Uroporphyrinogen III. Hydroxymethylbilane <=> Uroporphyrinogen III + H2O (R03165, EC 4.2.1.75). Catalysed by uroporphyrinogen-III synthase: uros (125991441).
(5) Uroporphyrinogen III <=> Coproporphyrinogen III. Uroporphyrinogen III <=> Coproporphyrinogen III + 4 CO2 (R03197, EC 4.1.1.37). Catalysed by uroporphyrinogen decarboxylase: urod (125985074).
(6) Coproporphyrinogen III <=> Protoporphyrinogen IX. Coproporphyrinogen III + Oxygen <=> Protoporphyrinogen IX + 2 CO2 + 2 H2O (R03220, EC 1.3.3.3). Catalysed by coproporphyrinogen III oxidase: cpox (125969620).
(7) Protoporphyrinogen IX <=> Protoporphyrin. Protoporphyrinogen IX + 3 Oxygen <=> Protoporphyrin + 3 Hydrogen peroxide (R03222, EC 1.3.3.4). Catalysed by protoporphyrinogen/coproporphyrinogen III oxidase: ppox (125975137).
(8) Protoporphyrin <=> Heme. Protoporphyrin + Fe2+ <=> Heme + 2 H+ (R00310, EC 4.98.1.1). Catalysed by protoporphyrin/coproporphyrin ferrochelatase: fech (125979512).

## Reaction sequence 2
(1) Dimethylallyl diphosphate + Isopentenyl diphosphate <=> Geranyl diphosphate. Dimethylallyl diphosphate + Isopentenyl diphosphate <=> Diphosphate + Geranyl diphosphate (R01658, EC 2.5.1.1). Catalysed by farnesyl diphosphate synthase: fdps (125975410); geranylgeranyl diphosphate synthase, type III: ggps1 (125978964).
(2) Geranyl diphosphate + Isopentenyl diphosphate <=> trans,trans-Farnesyl diphosphate. Geranyl diphosphate + Isopentenyl diphosphate <=> Diphosphate + trans,trans-Farnesyl diphosphate (R02003, EC 2.5.1.10). Catalysed by farnesyl diphosphate synthase: fdps; geranylgeranyl diphosphate synthase, type III: ggps1.
(3) trans,trans-Farnesyl diphosphate + Isopentenyl diphosphate <=> Geranylgeranyl diphosphate. trans,trans-Farnesyl diphosphate + Isopentenyl diphosphate <=> Diphosphate + Geranylgeranyl diphosphate (R02061, EC 2.5.1.29). Catalysed by geranylgeranyl diphosphate synthase, type III: ggps1.

## Reaction sequence 3 (genes listed for only part of it)
(1) trans,trans-Farnesyl diphosphate <=> Presqualene diphosphate. 2 trans,trans-Farnesyl diphosphate <=> Diphosphate + Presqualene diphosphate (R00702, EC 2.5.1.21). Catalysed by farnesyl-diphosphate farnesyltransferase: fdft1 (125989852).
(2) Presqualene diphosphate <=> Squalene. Presqualene diphosphate + NADPH + H+ <=> Diphosphate + Squalene + NADP+ (R02872, EC 2.5.1.21). Catalysed by farnesyl-diphosphate farnesyltransferase: fdft1.
(3) Squalene <=> (S)-2,3-Epoxysqualene. Squalene + Oxygen + [Reduced NADPH---hemoprotein reductase] <=> (S)-2,3-Epoxysqualene + [Oxidized NADPH---hemoprotein reductase] + H2O (R02874, EC 1.14.14.17). Catalysed by squalene monooxygenase: sqlea (125975227).
(4) (S)-2,3-Epoxysqualene <=> Lanosterol (R03199, EC 5.4.99.7). Catalysed by lanosterol synthase: lss (125974142).
(5) Lanosterol <=> 4,4-Dimethyl-5alpha-cholesta-8,14,24-trien-3beta-ol. Lanosterol + 3 [Reduced NADPH---hemoprotein reductase] + 3 Oxygen <=> 4,4-Dimethyl-5alpha-cholesta-8,14,24-trien-3beta-ol + Formate + 3 [Oxidized NADPH---hemoprotein reductase] + 4 H2O (R05640, EC 1.14.14.154). Catalysed by sterol 14alpha-demethylase: cyp51a1 (125986736).
(6) 4,4-Dimethyl-5alpha-cholesta-8,14,24-trien-3beta-ol <=> 14-Demethyllanosterol. 14-Demethyllanosterol + NADP+ <=> 4,4-Dimethyl-5alpha-cholesta-8,14,24-trien-3beta-ol + NADPH + H+ (R05639, EC 1.3.1.70). Catalysed by Delta14-sterol reductase: tm7sf2 (125982573); Delta14-sterol reductase (lamin-B receptor): lbr (125990178).
(7) 14-Demethyllanosterol <=> 4alpha-Methylzymosterol-4-carboxylate. 14-Demethyllanosterol + 6 Ferrocytochrome b5 + 3 Oxygen + 6 H+ <=> 4alpha-Methylzymosterol-4-carboxylate + 6 Ferricytochrome b5 + 4 H2O (R07509, EC 1.14.18.9). Catalysed by methylsterol monooxygenase: msmo1 (125968386).
(8) 4alpha-Methylzymosterol-4-carboxylate <=> 3-Keto-4-methylzymosterol. 4alpha-Methylzymosterol-4-carboxylate + NADP+ <=> 3-Keto-4-methylzymosterol + NADPH + H+ + CO2 (R07494, EC 1.1.1.170). Catalysed by sterol-4alpha-carboxylate 3-dehydrogenase (decarboxylating): nsdhl (125979363).
(9) 3-Keto-4-methylzymosterol <=> 4alpha-Methylzymosterol. 3-Keto-4-methylzymosterol + NADPH + H+ <=> 4alpha-Methylzymosterol + NADP+ (R07495, EC 1.1.1.270). Catalysed by 17beta-estradiol 17-dehydrogenase / 3beta-hydroxysteroid 3-dehydrogenase: 125976239, 125984682.
(10) 4alpha-Methylzymosterol <=> 4alpha-Carboxy-5alpha-cholesta-8,24-dien-3beta-ol. 4alpha-Methylzymosterol + 6 Ferrocytochrome b5 + 3 Oxygen + 6 H+ <=> 4alpha-Carboxy-5alpha-cholesta-8,24-dien-3beta-ol + 6 Ferricytochrome b5 + 4 H2O (R12403, EC 1.14.18.9). Catalysed by methylsterol monooxygenase: msmo1.
(11) 4alpha-Carboxy-5alpha-cholesta-8,24-dien-3beta-ol <=> Zymosterone. 4alpha-Carboxy-5alpha-cholesta-8,24-dien-3beta-ol + NADP+ <=> Zymosterone + NADPH + H+ + CO2 (R12404, EC 1.1.1.170). Catalysed by sterol-4alpha-carboxylate 3-dehydrogenase (decarboxylating): nsdhl.
(12) Zymosterone <=> Zymosterol. Zymosterone + NADPH + H+ <=> Zymosterol + NADP+ (R12405, EC 1.1.1.270). Catalysed by 17beta-estradiol 17-dehydrogenase / 3beta-hydroxysteroid 3-dehydrogenase: 125976239, 125984682.
(13) Zymosterol <=> Fecosterol. Reaction R04427. No gene is listed for this step.
(14) Fecosterol => Episterol. Reaction R07497. No gene is listed for this step.
(15) Episterol <=> 5-Dehydroepisterol. Episterol + 2 Ferrocytochrome b5 + Oxygen + 2 H+ <=> 5-Dehydroepisterol + 2 Ferricytochrome b5 + 2 H2O (R07491, EC 1.14.19.20). Catalysed by Delta7-sterol 5-desaturase: 125970171, 125982243.
(16) 5-Dehydroepisterol <=> Ergosta-5,7,22,24(28)-tetraen-3beta-ol. Reaction R07506. No gene is listed for this step.
(17) Ergosta-5,7,22,24(28)-tetraen-3beta-ol <=> Ergosterol. Reaction R05641. No gene is listed for this step.
(18) Ergosterol => Vitamin D2. Ergosterol + hn <=> Vitamin D2 (R03677). Non-enzymatic.

## Reaction sequence 4 (genes listed for only part of it)
(1) D-Ribulose 1,5-bisphosphate <=> 2-Phosphoglycolate + 3-Phospho-D-glycerate. Reaction R03140. No gene is listed for this step.
(2) 2-Phosphoglycolate <=> Glycolate. 2-Phosphoglycolate + H2O <=> Glycolate + Orthophosphate (R01334, EC 3.1.3.18). Catalysed by phosphoglycolate phosphatase: pgp (125991222).
(3) Glycolate + Oxygen <=> Glyoxylate + Hydrogen peroxide (R00475, EC 1.1.3.15). Catalysed by (S)-2-hydroxy-acid oxidase: hao2 (125973252), hao1 (125983063).
(4) Hydrogen peroxide <=> Oxygen. 2 Hydrogen peroxide <=> Oxygen + 2 H2O (R00009, EC 1.11.1.6). Catalysed by catalase: cat (125970374).
(5) From the product of step 3: Glyoxylate + L-Glutamate <=> 2-Oxoglutarate + Glycine. Glycine + 2-Oxoglutarate <=> Glyoxylate + L-Glutamate (R00372, EC 2.6.1.44). Catalysed by alanine-glyoxylate transaminase / (R)-3-amino-2-methylpropionate-pyruvate transaminase: agxt2 (125979459); alanine-glyoxylate transaminase / serine-glyoxylate transaminase / serine-pyruvate transaminase: agxta (125970725), agxtb (125985012).
* Alternative to step 5: Glyoxylate => Glycine. L-Alanine + Glyoxylate <=> Pyruvate + Glycine (R00369, EC 2.6.1.44). Catalysed by alanine-glyoxylate transaminase / (R)-3-amino-2-methylpropionate-pyruvate transaminase: agxt2; alanine-glyoxylate transaminase / serine-glyoxylate transaminase / serine-pyruvate transaminase: agxta, agxtb.
(6) Glycine <=> L-Serine. 5,10-Methylenetetrahydrofolate + Glycine + H2O <=> Tetrahydrofolate + L-Serine (R00945, EC 2.1.2.1). Catalysed by glycine hydroxymethyltransferase: shmt2 (125976812), shmt1 (125983142).
(7) L-Serine + Glyoxylate <=> Hydroxypyruvate + Glycine (R00588, EC 2.6.1.45). Catalysed by alanine-glyoxylate transaminase / serine-glyoxylate transaminase / serine-pyruvate transaminase: agxta, agxtb.
(8) Hydroxypyruvate <=> D-Glycerate. D-Glycerate + NAD+ <=> Hydroxypyruvate + NADH + H+ (R01388, EC 1.1.1.81). Catalysed by glyoxylate/hydroxypyruvate reductase: grhprb (125968571), grhpra (125988945). Alternatively: D-Glycerate + NADP+ <=> Hydroxypyruvate + NADPH + H+ (R01392, EC 1.1.1.79, 1.1.1.81). Catalysed by glyoxylate/hydroxypyruvate reductase: grhprb, grhpra.
(9) D-Glycerate <=> 3-Phospho-D-glycerate. Reaction R01514. No gene is listed for this step.
(10) From the product of step 7: Glycine <=> Ammonia. Glycine + Tetrahydrofolate + NAD+ <=> 5,10-Methylenetetrahydrofolate + Ammonia + CO2 + NADH + H+ (R01221, EC 1.4.1.27). Catalysed by glycine cleavage system P protein (glycine dehydrogenase): gldc (125993980); dihydrolipoyl dehydrogenase: dldh (125970287); glycine cleavage system T protein (aminomethyltransferase): amt (125988410); glycine cleavage system H protein: gcshb (125966811), 125970213.

## Reaction sequence 5 (genes listed for only part of it)
(1) Acetyl-CoA <=> Acetoacetyl-CoA. 2 Acetyl-CoA <=> CoA + Acetoacetyl-CoA (R00238, EC 2.3.1.16, 2.3.1.9). Catalysed by acetyl-CoA C-acetyltransferase: acat1 (125982696), 125990366, acat2 (125990374); acetyl-CoA acyltransferase 2: acaa2 (125994108); acetyl-CoA acyltransferase: hadhb (125990235).
(2) Acetoacetyl-CoA + Acetyl-CoA <=> (S)-3-Hydroxy-3-methylglutaryl-CoA. (S)-3-Hydroxy-3-methylglutaryl-CoA + CoA <=> Acetyl-CoA + H2O + Acetoacetyl-CoA (R01978, EC 2.3.3.10). Catalysed by hydroxymethylglutaryl-CoA synthase: hmgcs1 (125979817).
(3) (S)-3-Hydroxy-3-methylglutaryl-CoA <=> (R)-Mevalonate. (R)-Mevalonate + CoA + 2 NADP+ <=> (S)-3-Hydroxy-3-methylglutaryl-CoA + 2 NADPH + 2 H+ (R02082, EC 1.1.1.34). Catalysed by hydroxymethylglutaryl-CoA reductase (NADPH): 125979273, hmgcra (125994742).
(4) (R)-Mevalonate <=> (R)-5-Phosphomevalonate. Reaction R02245. No gene is listed for this step.
(5) (R)-5-Phosphomevalonate <=> (R)-5-Diphosphomevalonate. ATP + (R)-5-Phosphomevalonate <=> ADP + (R)-5-Diphosphomevalonate (R03245, EC 2.7.4.2). Catalysed by phosphomevalonate kinase: pmvk (125974882).
(6) (R)-5-Diphosphomevalonate <=> Isopentenyl diphosphate. ATP + (R)-5-Diphosphomevalonate <=> ADP + Orthophosphate + Isopentenyl diphosphate + CO2 (R01121, EC 4.1.1.33). Catalysed by diphosphomevalonate decarboxylase: mvda (125967358).
(7) Isopentenyl diphosphate <=> Dimethylallyl diphosphate (R01123, EC 5.3.3.2). Catalysed by isopentenyl-diphosphate Delta-isomerase: idi1 (125985802).

## Reaction sequence 6 (genes listed for only part of it)
(1) Acetyl-CoA + Oxaloacetate <=> Citrate. Citrate + CoA <=> Acetyl-CoA + H2O + Oxaloacetate (R00351, EC 2.3.3.1). Catalysed by citrate synthase: cs (125988810).
(2) Citrate <=> cis-Aconitate. Citrate <=> cis-Aconitate + H2O (R01325, EC 4.2.1.3). Catalysed by aconitate hydratase: aco1 (125982668), 125984106, aco2 (125991236).
(3) cis-Aconitate <=> Isocitrate. Isocitrate <=> cis-Aconitate + H2O (R01900, EC 4.2.1.3). Catalysed by aconitate hydratase: aco1, 125984106, aco2.
(4) Isocitrate <=> Glyoxylate. Reaction R00479. No gene is listed for this step.
(5) Acetyl-CoA + Glyoxylate => (S)-Malate. Reaction R00472 or R00473 then R10612. No gene is listed for this step.
(6) (S)-Malate <=> Oxaloacetate. (S)-Malate + NAD+ <=> Oxaloacetate + NADH + H+ (R00342, EC 1.1.1.37). Catalysed by malate dehydrogenase: 125969373, mdh1ab (125978072); malate dehydrogenase: mdh2 (125975479).

## Reaction sequence 7 (genes listed for only part of it)
(1) Ammonia <=> L-Glutamine. ATP + L-Glutamate + Ammonia <=> ADP + Orthophosphate + L-Glutamine (R00253, EC 6.3.1.2). Catalysed by glutamine synthetase: glulb (125975521), 125979352, 125979353, glula (125984496).
(2) L-Glutamine <=> Carbamoyl phosphate. 2 ATP + L-Glutamine + HCO3- + H2O <=> 2 ADP + Orthophosphate + L-Glutamate + Carbamoyl phosphate (R00575, EC 6.3.5.5). Catalysed by carbamoyl-phosphate synthase / aspartate carbamoyltransferase / dihydroorotase: cad (125990673).
(3) Carbamoyl phosphate <=> L-Citrulline. Reaction R01398. No gene is listed for this step.
(4) L-Citrulline <=> N-(L-Arginino)succinate. ATP + L-Citrulline + L-Aspartate <=> AMP + Diphosphate + N-(L-Arginino)succinate (R01954, EC 6.3.4.5). Catalysed by argininosuccinate synthase: ass1 (125979180).
(5) N-(L-Arginino)succinate <=> L-Arginine. N-(L-Arginino)succinate <=> Fumarate + L-Arginine (R01086, EC 4.3.2.1). Catalysed by argininosuccinate lyase: asl (125982688).
(6) L-Arginine <=> CO2 + Ammonia. Reaction R13308. No gene is listed for this step.

## Further reactions
* Obtusifoliol <=> 4alpha-Methyl-5alpha-ergosta-8,14,24(28)-trien-3beta-ol. Obtusifoliol + 3 [Reduced NADPH---hemoprotein reductase] + 3 Oxygen <=> 4alpha-Methyl-5alpha-ergosta-8,14,24(28)-trien-3beta-ol + Formate + 3 [Oxidized NADPH---hemoprotein reductase] + 4 H2O (R05731, EC 1.14.14.154). Catalysed by sterol 14alpha-demethylase: cyp51a1.
* 4alpha-Methyl-5alpha-ergosta-8,14,24(28)-trien-3beta-ol <=> 4alpha-Methylfecosterol. 4alpha-Methyl-5alpha-ergosta-8,14,24(28)-trien-3beta-ol + NADPH + H+ <=> 4alpha-Methylfecosterol + NADP+ (R07483, EC 1.3.1.70). Catalysed by Delta14-sterol reductase: tm7sf2.
* 4alpha-Methylfecosterol <=> 24-Methylenelophenol (R07484, EC 5.3.3.5). Catalysed by cholestenol Delta-isomerase: ebp (125988569).
* Delta7-Avenasterol <=> 5-Dehydroavenasterol. Delta7-Avenasterol + 2 Ferrocytochrome b5 + Oxygen + 2 H+ <=> 5-Dehydroavenasterol + 2 Ferricytochrome b5 + 2 H2O (R07486, EC 1.14.19.20). Catalysed by Delta7-sterol 5-desaturase: 125970171, 125982243.
* 5-Dehydroavenasterol <=> Isofucosterol (R07487, EC 1.3.1.21). Catalysed by 7-dehydrocholesterol reductase: dhcr7 (125966987).
* Isofucosterol <=> beta-Sitosterol. Isofucosterol + NADPH + H+ <=> beta-Sitosterol + NADP+ (R07488, EC 1.3.1.-). Catalysed by Delta24-sterol reductase: dhcr24 (125972119).
* 5-Dehydroepisterol <=> 24-Methylenecholesterol (R07492, EC 1.3.1.21). Catalysed by 7-dehydrocholesterol reductase: dhcr7.
* 24-Methylenecholesterol <=> Campesterol. 24-Methylenecholesterol + NADPH + H+ <=> Campesterol + NADP+ (R07493, EC 1.3.1.-). Catalysed by Delta24-sterol reductase: dhcr24.
* OPC8-CoA <=> trans-2-Enoyl-OPC8-CoA. OPC8-CoA + FAD <=> trans-2-Enoyl-OPC8-CoA + FADH2 (R07888, EC 1.3.3.6). Catalysed by acyl-CoA oxidase: acox1 (125969558), acox3 (125992175).
* OPC6-CoA <=> trans-2-Enoyl-OPC6-CoA. OPC6-CoA + FAD <=> trans-2-Enoyl-OPC6-CoA + FADH2 (R07892, EC 1.3.3.6). Catalysed by acyl-CoA oxidase: acox1, acox3.
* OPC4-CoA <=> trans-2-Enoyl-OPC4-CoA. OPC4-CoA + FAD <=> trans-2-Enoyl-OPC4-CoA + FADH2 (R07896, EC 1.3.3.6). Catalysed by acyl-CoA oxidase: acox1, acox3.
* 3-Methyl-2-oxobutanoic acid <=> L-Valine. L-Valine + 2-Oxoglutarate <=> 3-Methyl-2-oxobutanoic acid + L-Glutamate (R01214, EC 2.6.1.42). Catalysed by branched-chain amino acid aminotransferase: bcat2 (125983102), bcat1 (125992496).
* (S)-3-Methyl-2-oxopentanoic acid <=> L-Isoleucine. L-Isoleucine + 2-Oxoglutarate <=> (S)-3-Methyl-2-oxopentanoic acid + L-Glutamate (R02199, EC 2.6.1.42). Catalysed by branched-chain amino acid aminotransferase: bcat2, bcat1.
* L-Glutamate <=> L-Glutamyl-tRNA(Glu). tRNA(Glu) + L-Glutamate + ATP <=> L-Glutamyl-tRNA(Glu) + Diphosphate + AMP (R05578, EC 6.1.1.17). Catalysed by glutamyl-tRNA synthetase: ears2 (125969133); bifunctional glutamyl/prolyl-tRNA synthetase: eprs1 (125966665).
* Riboflavin <=> FMN. ATP + Riboflavin <=> ADP + FMN (R00549, EC 2.7.1.26). Catalysed by riboflavin kinase: rfk (125994633).
* FMN <=> FAD. ATP + FMN <=> Diphosphate + FAD (R00161, EC 2.7.7.2). Catalysed by FAD synthetase: flad1 (125975391).
* 2-Methoxy-6-all-trans-polyprenyl-1,4-benzoquinol <=> 5-Methoxy-2-methyl-3-(all-trans-polyprenyl)benzene-1,4-diol. S-Adenosyl-L-methionine + 2-Methoxy-6-all-trans-polyprenyl-1,4-benzoquinol <=> S-Adenosyl-L-homocysteine + 5-Methoxy-2-methyl-3-(all-trans-polyprenyl)benzene-1,4-diol (R09737, EC 2.1.1.201). Catalysed by 2-methoxy-6-polyprenyl-1,4-benzoquinol methylase: coq5 (125994154).
* 5-Methoxy-2-methyl-3-(all-trans-polyprenyl)benzene-1,4-diol <=> 3-Demethylubiquinol. 5-Methoxy-2-methyl-3-(all-trans-polyprenyl)benzene-1,4-diol + Reduced acceptor + Oxygen <=> 3-Demethylubiquinol + Acceptor + H2O (R12067, EC 1.14.99.60). Catalysed by 3-demethoxyubiquinol 3-hydroxylase: coq7 (125969099).
* D-Fructose 6-phosphate <=> D-Mannose 6-phosphate. D-Mannose 6-phosphate <=> D-Fructose 6-phosphate (R00772, EC 5.3.1.8). Catalysed by mannose-6-phosphate isomerase: mpi (125970680).
* D-Mannose 6-phosphate <=> D-Mannose 1-phosphate (R01818, EC 5.4.2.8). Catalysed by phosphomannomutase: pmm2 (125969472), 125984169.
* D-Mannose 1-phosphate <=> GDP-mannose. GTP + D-Mannose 1-phosphate <=> Diphosphate + GDP-mannose (R00885, EC 2.7.7.13). Catalysed by mannose-1-phosphate guanylyltransferase: gmppaa (125974219), gmppb (125976943).
* L-Methionine <=> S-Adenosyl-L-methionine. Orthophosphate + Diphosphate + S-Adenosyl-L-methionine <=> ATP + L-Methionine + H2O (R00177, EC 2.5.1.6). Catalysed by S-adenosylmethionine synthetase: mat1a (125979038), mat2aa (125980094), mat2b (125981973), mat2ab (125993536).
* L-Tryptophan <=> Tryptamine. L-Tryptophan <=> Tryptamine + CO2 (R00685, EC 4.1.1.105, 4.1.1.28). Catalysed by aromatic-L-amino-acid/L-tryptophan decarboxylase: ddc (125975188).
* Amylose <=> Starch (R02110, EC 2.4.1.18). Catalysed by 1,4-alpha-glucan branching enzyme: gbe1b (125972585).
* L-Aspartate <=> beta-Alanine. L-Aspartate <=> beta-Alanine + CO2 (R00489, EC 4.1.1.15). Catalysed by glutamate decarboxylase: 125973381, 125984824, gad3 (125984899), gad2 (125985791).
* dTDP-glucose <=> dTDP-4-oxo-6-deoxy-D-glucose. dTDP-glucose <=> dTDP-4-oxo-6-deoxy-D-glucose + H2O (R06513, EC 4.2.1.46). Catalysed by dTDP-glucose 4,6-dehydratase: 125987911.
* Phenylpyruvate <=> L-Phenylalanine. L-Phenylalanine + 2-Oxoglutarate <=> Phenylpyruvate + L-Glutamate (R00694, EC 2.6.1.1, 2.6.1.5). Catalysed by tyrosine aminotransferase: tat (125971337); aspartate aminotransferase, cytoplasmic: 125969008, got1 (125978647); aspartate aminotransferase, mitochondrial: 125967603.
* 24-Methylenecholesterol <=> 24-epi-Campesterol. 24-Methylenecholesterol + NADPH + H+ <=> 24-epi-Campesterol + NADP+ (R11096, EC 1.3.1.-). Catalysed by Delta24-sterol reductase: dhcr24.
* trans,trans-Farnesyl diphosphate <=> ditrans,polycis-Polyprenyl diphosphate. trans,trans-Farnesyl diphosphate + n Isopentenyl diphosphate <=> ditrans,polycis-Polyprenyl diphosphate + n Diphosphate (R05556, EC 2.5.1.87). Catalysed by ditrans,polycis-polyprenyl diphosphate synthase: dhdds (125975499); dehydrodolichyl diphosphate syntase complex subunit NUS1: nus1 (125989771).
* trans,trans-Farnesyl diphosphate <=> all-trans-Decaprenyl diphosphate. trans,trans-Farnesyl diphosphate + 7 Isopentenyl diphosphate <=> all-trans-Decaprenyl diphosphate + 7 Diphosphate (R09249, EC 2.5.1.91). Catalysed by decaprenyl-diphosphate synthase subunit 1: pdss1 (125986245); decaprenyl-diphosphate synthase subunit 2: pdss2 (125981253).
* trans,trans-Farnesyl diphosphate <=> S-Farnesyl protein. trans,trans-Farnesyl diphosphate + Protein-cysteine <=> S-Farnesyl protein + Diphosphate (R09844, EC 2.5.1.58). Catalysed by protein farnesyltransferase subunit beta: fntb (125990275); protein farnesyltransferase/geranylgeranyltransferase type-1 subunit alpha: fnta (125985230).
* S-Farnesyl protein <=> Protein C-terminal S-farnesyl-L-cysteine. S-Farnesyl protein + H2O <=> Protein C-terminal S-farnesyl-L-cysteine + Peptide (R09845, EC 3.4.24.84). Catalysed by STE24 endopeptidase: zmpste24 (125980443); intramembrane prenyl-peptidase: rce1a (125973742).
* Protein C-terminal S-farnesyl-L-cysteine <=> Protein C-terminal S-farnesyl-L-cysteine methyl ester. S-Adenosyl-L-methionine + Protein C-terminal S-farnesyl-L-cysteine <=> S-Adenosyl-L-homocysteine + Protein C-terminal S-farnesyl-L-cysteine methyl ester (R04496, EC 2.1.1.100). Catalysed by protein-S-isoprenylcysteine O-methyltransferase: icmt (125988371).
* Farnesylcysteine <=> 2-trans,6-trans-Farnesal. Farnesylcysteine + Oxygen + H2O <=> 2-trans,6-trans-Farnesal + L-Cysteine + Hydrogen peroxide (R09562, EC 1.8.3.5, 1.8.3.6). Catalysed by prenylcysteine oxidase / farnesylcysteine lyase: pcyox1 (125980072), 125982332.
* Lanosterol <=> 4,4-Dimethyl-5alpha-cholesta-8,14,24-trien-3beta-ol. Lanosterol + 6 Reduced ferredoxin + 6 H+ + 3 Oxygen <=> 4,4-Dimethyl-5alpha-cholesta-8,14,24-trien-3beta-ol + Formate + 6 Oxidized ferredoxin + 4 H2O (R12323, EC 1.14.15.36). Catalysed by sterol 14alpha-demethylase: cyp51a1.
* Zymosterol <=> 5alpha-Cholest-8-en-3beta-ol. Zymosterol + NADPH + H+ <=> 5alpha-Cholest-8-en-3beta-ol + NADP+ (R07498, EC 1.3.1.72). Catalysed by Delta24-sterol reductase: dhcr24.
* Acyl-carrier protein + Malonyl-CoA <=> Malonyl-[acyl-carrier protein]. Malonyl-CoA + Acyl-carrier protein <=> CoA + Malonyl-[acyl-carrier protein] (R01626, EC 2.3.1.39). Catalysed by [acyl-carrier-protein] S-malonyltransferase: mcat (125992131).
* Acetyl-CoA + Oxaloacetate <=> Citrate. ATP + Citrate + CoA <=> ADP + Orthophosphate + Acetyl-CoA + Oxaloacetate (R00352, EC 2.3.3.8). Catalysed by ATP citrate (pro-S)-lyase: 125984029, 125991521.
* Acetyl-CoA <=> Malonyl-CoA. ATP + Acetyl-CoA + HCO3- <=> ADP + Orthophosphate + Malonyl-CoA (R00742, EC 6.4.1.2). Catalysed by acetyl-CoA carboxylase / biotin carboxylase 2: acacb (125993760); acetyl-CoA carboxylase / biotin carboxylase 1: acaca (125981783).
* Acetaldehyde <=> Acetate. Acetaldehyde + NAD+ + H2O <=> Acetate + NADH + H+ (R00710, EC 1.2.1.3). Catalysed by aldehyde dehydrogenase (NAD+): 125972235, 125975135, aldh3a2b (125982705), aldh16a1 (125983086); aldehyde dehydrogenase family 9 member A1: 125975329, 125985388; aldehyde dehydrogenase family 7 member A1: aldh7a1 (125969578).
* Acetate <=> Acetyl-CoA. ATP + Acetate + CoA <=> AMP + Diphosphate + Acetyl-CoA (R00235, EC 6.2.1.1). Catalysed by acetyl-CoA synthetase: acss2 (125989216), acss1 (125990022).
* Propanoyl-CoA + Acetyl-CoA <=> 2-Methylacetoacetyl-CoA. Propanoyl-CoA + Acetyl-CoA <=> CoA + 2-Methylacetoacetyl-CoA (R00927, EC 2.3.1.16). Catalysed by acetyl-CoA acyltransferase 2: acaa2; acetyl-CoA acyltransferase: hadhb.
* cis-beta-D-Glucosyl-2-hydroxycinnamate <=> cis-2-Hydroxycinnamate. cis-beta-D-Glucosyl-2-hydroxycinnamate + H2O <=> cis-2-Hydroxycinnamate + D-Glucose (R04998, EC 3.2.1.21). Catalysed by beta-glucosidase: gba3 (125978198).
* Acetaldehyde <=> Acetate. Acetaldehyde + NADP+ + H2O <=> Acetate + NADPH + H+ (R00711, EC 1.2.1.5). Catalysed by aldehyde dehydrogenase (NAD(P)+): aldh3b1 (125983993), aldh3b4 (125993518).
* Very-long-chain acyl-CoA + Malonyl-CoA <=> Very-long-chain 3-oxoacyl-CoA. Very-long-chain acyl-CoA + Malonyl-CoA <=> Very-long-chain 3-oxoacyl-CoA + CO2 + CoA (R10825, EC 2.3.1.199). Catalysed by elongation of very long chain fatty acids protein 6: elovl6 (125987199); elongation of very long chain fatty acids protein 5: elovl5 (125979018); elongation of very long chain fatty acids protein 1: elovl1b (125973309), elovl1a (125984901); elongation of very long chain fatty acids protein 4: elovl8b (125967889), 125975481, elovl8a (125985081), 125990057; elongation of very long chain fatty acids protein 7: elovl7a (125994581).
* Malonyl-CoA <=> Dodecanoyl-[acyl-carrier protein]. Malonyl-CoA + Acetyl-CoA <=> Dodecanoyl-[acyl-carrier protein] (R11671). Catalysed by [acyl-carrier-protein] S-malonyltransferase: mcat.
* (9Z,12Z,15Z)-Octadecatrienoic acid <=> Stearidonic acid. (9Z,12Z,15Z)-Octadecatrienoic acid + Reduced acceptor + Oxygen <=> Stearidonic acid + Acceptor + 2 H2O (R07861, EC 1.14.19.-). Catalysed by acyl-CoA 6-desaturase (Delta-6 desaturase): fads2 (125970130).
* L-Aspartate <=> Oxaloacetate. L-Aspartate + 2-Oxoglutarate <=> Oxaloacetate + L-Glutamate (R00355, EC 2.6.1.1). Catalysed by aspartate aminotransferase, cytoplasmic: 125969008, got1; aspartate aminotransferase, mitochondrial: 125967603.
* Pyruvate <=> Phosphoenolpyruvate. ATP + Pyruvate <=> ADP + Phosphoenolpyruvate (R00200, EC 2.7.1.40). Catalysed by pyruvate kinase: pkma (125967401), pkmb (125970793), pklr (125975708).
* Pyruvate <=> Acetyl-CoA. Pyruvate + CoA + NAD+ <=> Acetyl-CoA + CO2 + NADH + H+ (R00209, EC 1.2.1.104). Catalysed by pyruvate dehydrogenase E1 component subunit alpha: pdha1a (125981826), pdha1b (125986139); pyruvate dehydrogenase E1 component subunit beta: pdhb (125976941); dihydrolipoyl dehydrogenase: dldh; pyruvate dehydrogenase E2 component (dihydrolipoyllysine-residue acetyltransferase): dlat (125982656).
* Oxaloacetate <=> Phosphoenolpyruvate. GTP + Oxaloacetate <=> GDP + Phosphoenolpyruvate + CO2 (R00431, EC 4.1.1.32). Catalysed by phosphoenolpyruvate carboxykinase (GTP): pck1 (125977719), pck2 (125985739).
* Oxaloacetate <=> Phosphoenolpyruvate. ITP + Oxaloacetate <=> IDP + Phosphoenolpyruvate + CO2 (R00726, EC 4.1.1.32). Catalysed by phosphoenolpyruvate carboxykinase (GTP): pck1, pck2.
* Sinapyl alcohol <=> Syringyl lignin (R03919, EC 1.11.1.7). Catalysed by peroxiredoxin 6: prdx6 (125976231).
* 3,4-Dihydroxy-L-phenylalanine <=> Dopamine. 3,4-Dihydroxy-L-phenylalanine <=> Dopamine + CO2 (R02080, EC 4.1.1.28). Catalysed by aromatic-L-amino-acid/L-tryptophan decarboxylase: ddc.
* Dopamine <=> 3,4-Dihydroxyphenylacetaldehyde. Dopamine + H2O + Oxygen <=> 3,4-Dihydroxyphenylacetaldehyde + Ammonia + Hydrogen peroxide (R04300, EC 1.4.3.21, 1.4.3.4). Catalysed by monoamine oxidase: maoa (125973597); primary-amine oxidase: aoc2 (125983240).
* L-Tyrosine <=> 3-(4-Hydroxyphenyl)pyruvate. L-Tyrosine + H2O + Oxygen <=> 3-(4-Hydroxyphenyl)pyruvate + Ammonia + Hydrogen peroxide (R00729, EC 1.4.3.2). Catalysed by L-amino-acid oxidase: il4i1 (125972298).
* L-Tyrosine <=> 3,4-Dihydroxy-L-phenylalanine. L-Tyrosine + Oxygen <=> 3,4-Dihydroxy-L-phenylalanine + H2O (R00731, EC 1.14.18.1). Catalysed by tyrosinase: tyr (125972234), 125982324.
* L-Tyrosine <=> 3-(4-Hydroxyphenyl)pyruvate. L-Tyrosine + 2-Oxoglutarate <=> 3-(4-Hydroxyphenyl)pyruvate + L-Glutamate (R00734, EC 2.6.1.1, 2.6.1.5). Catalysed by tyrosine aminotransferase: tat; aspartate aminotransferase, cytoplasmic: 125969008, got1; aspartate aminotransferase, mitochondrial: 125967603.
* L-Tyrosine <=> Tyramine. L-Tyrosine <=> Tyramine + CO2 (R00736, EC 4.1.1.28). Catalysed by aromatic-L-amino-acid/L-tryptophan decarboxylase: ddc.
* Tyramine <=> Dopamine. Tyramine + Oxygen + NADH + H+ <=> Dopamine + NAD+ + H2O (R02383, EC 1.14.18.1). Catalysed by tyrosinase: tyr, 125982324.
* L-Tyrosine <=> 3,4-Dihydroxy-L-phenylalanine. L-Tyrosine + Tetrahydrobiopterin + Oxygen <=> 3,4-Dihydroxy-L-phenylalanine + 4a-Hydroxytetrahydrobiopterin (R07212, EC 1.14.16.2). Catalysed by tyrosine 3-monooxygenase: th (125970525), th2 (125992294).
* Coniferyl alcohol <=> Guaiacyl lignin (R02596, EC 1.11.1.7). Catalysed by peroxiredoxin 6: prdx6.
* 4-Coumaryl alcohol <=> p-Hydroxyphenyl lignin (R04007, EC 1.11.1.7). Catalysed by peroxiredoxin 6: prdx6.
* Dimethylallyl diphosphate <=> tRNA containing 6-isopentenyladenosine. Dimethylallyl diphosphate + tRNA adenine <=> Diphosphate + tRNA containing 6-isopentenyladenosine (R01122, EC 2.5.1.75). Catalysed by tRNA dimethylallyltransferase: trit1 (125986698).
* Menaquinone <=> Menaquinol. Menaquinone + H+ + NADH <=> Menaquinol + NAD+ (R02964, EC 1.6.5.2). Catalysed by NAD(P)H dehydrogenase (quinone): nqo1 (125967095).
* Menaquinol <=> 2,3-Epoxymenaquinone. 2,3-Epoxymenaquinone + Gla protein + H2O <=> Menaquinol + Gla protein precursor + CO2 + Oxygen (R09991, EC 4.1.1.90). Catalysed by vitamin K-dependent gamma-carboxylase: ggcx (125980049).
* Menaquinone <=> 2,3-Epoxymenaquinone. 2,3-Epoxymenaquinone + Dithiothreitol <=> Menaquinone + Oxidized dithiothreitol + H2O (R09992, EC 1.17.4.4). Catalysed by vitamin-K-epoxide reductase (warfarin-sensitive): vkorc1l1 (125982417), vkorc1 (125990938).
* Phylloquinol <=> Phylloquinone. Phylloquinone + NADH + H+ <=> Phylloquinol + NAD+ (R03816, EC 1.6.5.2). Catalysed by NAD(P)H dehydrogenase (quinone): nqo1.
* Phylloquinone <=> Vitamin K1 epoxide. Phylloquinone + Oxidized dithiothreitol + H2O <=> Vitamin K1 epoxide + Dithiothreitol (R03511, EC 1.17.4.4). Catalysed by vitamin-K-epoxide reductase (warfarin-sensitive): vkorc1l1, vkorc1.
* Phylloquinol <=> Vitamin K1 epoxide. Gla protein + Vitamin K1 epoxide + H2O <=> Gla protein precursor + Phylloquinol + CO2 + Oxygen (R05144, EC 4.1.1.90). Catalysed by vitamin K-dependent gamma-carboxylase: ggcx.
* L-Histidine <=> Histamine. L-Histidine <=> Histamine + CO2 (R01167, EC 4.1.1.22). Catalysed by histidine decarboxylase: 125966980, hdc (125967121).
* 2-Oxoglutarate <=> Succinyl-CoA. 2-Oxoglutarate + CoA + NAD+ <=> Succinyl-CoA + CO2 + NADH + H+ (R08549, EC 1.2.1.105). Catalysed by 2-oxoglutarate dehydrogenase E1 component: ogdhl (125978822), 125993722; dihydrolipoyl dehydrogenase: dldh; 2-oxoglutarate dehydrogenase E2 component (dihydrolipoamide succinyltransferase): dlst (125980812).
* L-Glutamate <=> L-Glutamyl 5-phosphate. ATP + L-Glutamate <=> ADP + L-Glutamyl 5-phosphate (R00239, EC 2.7.2.11). Catalysed by delta-1-pyrroline-5-carboxylate synthetase: aldh18a1 (125978710).
* Uroporphyrinogen I <=> Coproporphyrinogen I. Uroporphyrinogen I <=> Coproporphyrinogen I + 4 CO2 (R04972, EC 4.1.1.37). Catalysed by uroporphyrinogen decarboxylase: urod.
* Coproporphyrinogen III <=> Coproporphyrin III. Coproporphyrinogen III + 3 Oxygen <=> Coproporphyrin III + 3 Hydrogen peroxide (R04178, EC 1.3.3.15). Catalysed by protoporphyrinogen/coproporphyrinogen III oxidase: ppox.
* Heme <=> Biliverdin. Heme + 3 [Reduced NADPH---hemoprotein reductase] + 3 Oxygen <=> Biliverdin + CO + Fe2+ + 3 [Oxidized NADPH---hemoprotein reductase] + 3 H2O (R00311, EC 1.14.14.18). Catalysed by heme oxygenase 1: hmox1a (125983591); heme oxygenase 2: hmox2b (125983887).
* Heme <=> Heme O. Heme + H2O + trans,trans-Farnesyl diphosphate <=> Heme O + Diphosphate (R07411, EC 2.5.1.141). Catalysed by heme o synthase: cox10 (125991215).
* Heme O <=> Heme A. Heme O + H2O + 2 Acceptor <=> Heme A + 2 Reduced acceptor (R07412, EC 1.17.99.9). Catalysed by heme a synthase: cox15 (125978648).
* 3-Phospho-D-glycerate <=> 3-Phospho-D-glyceroyl phosphate. ATP + 3-Phospho-D-glycerate <=> ADP + 3-Phospho-D-glyceroyl phosphate (R01512, EC 2.7.2.3). Catalysed by phosphoglycerate kinase: pgk1 (125982203).
* 3-Phospho-D-glycerate <=> 3-Phosphonooxypyruvate. 3-Phospho-D-glycerate + NAD+ <=> 3-Phosphonooxypyruvate + NADH + H+ (R01513, EC 1.1.1.95). Catalysed by D-3-phosphoglycerate dehydrogenase / 2-oxoglutarate reductase: phgdh (125973300).
* L-Serine <=> Pyruvate. L-Serine <=> Pyruvate + Ammonia (R00220, EC 4.3.1.17, 4.3.1.19). Catalysed by threonine dehydratase: 125978938; L-serine/L-threonine ammonia-lyase: sdsl (125980840), 125993873.
* L-Serine <=> O-Phospho-L-serine. O-Phospho-L-serine + H2O <=> L-Serine + Orthophosphate (R00582, EC 3.1.3.3). Catalysed by phosphoserine phosphatase: psph (125972123).
* O-Phospho-L-serine <=> 3-Phosphonooxypyruvate. O-Phospho-L-serine + 2-Oxoglutarate <=> 3-Phosphonooxypyruvate + L-Glutamate (R04173, EC 2.6.1.52). Catalysed by phosphoserine aminotransferase: psat1 (125993552).
* L-Serine <=> L-Cysteine. L-Serine + Hydrogen sulfide <=> L-Cysteine + H2O (R00891, EC 4.2.1.22). Catalysed by cystathionine beta-synthase: cbsa (125987927).
* L-Serine <=> L-Cystathionine. L-Serine + L-Homocysteine <=> L-Cystathionine + H2O (R01290, EC 4.2.1.22). Catalysed by cystathionine beta-synthase: cbsa.
* L-Cystathionine <=> L-Cysteine. L-Cystathionine + H2O <=> L-Cysteine + Ammonia + 2-Oxobutanoate (R01001, EC 4.4.1.1). Catalysed by cystathionine gamma-lyase: 125975945.
* L-Cystathionine <=> L-Homocysteine. L-Cystathionine + H2O <=> L-Homocysteine + Ammonia + Pyruvate (R01286, EC 4.4.1.13). Catalysed by kynurenine---oxoglutarate transaminase / cysteine-S-conjugate beta-lyase / glutamine---phenylpyruvate transaminase: 125966900, 125979767.
* L-Homocysteine <=> L-Methionine. 5-Methyltetrahydrofolate + L-Homocysteine <=> Tetrahydrofolate + L-Methionine (R00946, EC 2.1.1.13). Catalysed by 5-methyltetrahydrofolate--homocysteine methyltransferase: mtr (125990974).
* 2-Oxo-5-methylthiopentanoic acid <=> Homomethionine. 2-Oxo-5-methylthiopentanoic acid + L-Amino acid <=> Homomethionine + 2-Oxo acid (R08622, EC 2.6.1.-). Catalysed by branched-chain amino acid aminotransferase: bcat2, bcat1.
* L-Homocysteine <=> L-Methionine. Betaine + L-Homocysteine <=> N,N-Dimethylglycine + L-Methionine (R02821, EC 2.1.1.5). Catalysed by betaine-homocysteine S-methyltransferase: bhmt (125979297), 125994694.
* L-Homocysteine <=> L-Methionine. S-Methyl-L-methionine + L-Homocysteine <=> 2 L-Methionine (R11063, EC 2.1.1.10). Catalysed by homocysteine S-methyltransferase: zgc:172121 (125970792).
* D-Glycerate <=> 2-Phospho-D-glycerate. D-Glycerate + ATP <=> 2-Phospho-D-glycerate + ADP (R08572, EC 2.7.1.165). Catalysed by glycerate 2-kinase: glyctk (125977490).
* 2-Phospho-D-glycerate <=> Phosphoenolpyruvate. 2-Phospho-D-glycerate <=> Phosphoenolpyruvate + H2O (R00658, EC 4.2.1.11). Catalysed by enolase 1/2/3: 125975733, eno1b (125977113), 125987439, eno1a (125989249), eno3 (125992490); enolase 4: eno4 (125978498).
* 2-Phospho-D-glycerate <=> 3-Phospho-D-glycerate (R01518, EC 5.4.2.11). Catalysed by 2,3-bisphosphoglycerate-dependent phosphoglycerate mutase: 125968457, 125978506, pgam2 (125980194); bisphosphoglycerate/phosphoglycerate mutase: bpgm (125970865).
* Ammonia <=> L-Glutamine. L-Glutamine + H2O <=> L-Glutamate + Ammonia (R00256, EC 3.5.1.2, 6.3.5.5). Catalysed by glutaminase: glsb (125973516), glsa (125988272), gls2a (125989324); carbamoyl-phosphate synthase / aspartate carbamoyltransferase / dihydroorotase: cad.
* L-Proline <=> (S)-1-Pyrroline-5-carboxylate. L-Proline + NAD+ <=> (S)-1-Pyrroline-5-carboxylate + NADH + H+ (R01248, EC 1.5.1.2). Catalysed by pyrroline-5-carboxylate reductase: pycr1b (125968619), pycr3 (125976180), 125984008.
* L-Proline <=> (S)-1-Pyrroline-5-carboxylate. L-Proline + NADP+ <=> (S)-1-Pyrroline-5-carboxylate + NADPH + H+ (R01251, EC 1.5.1.2). Catalysed by pyrroline-5-carboxylate reductase: pycr1b, pycr3, 125984008.
* L-Proline <=> (S)-1-Pyrroline-5-carboxylate. L-Proline + Quinone <=> (S)-1-Pyrroline-5-carboxylate + Hydroquinone (R01253, EC 1.5.5.2). Catalysed by proline dehydrogenase: 125980019, prodhb (125994467).
* ATP + Glycerol <=> ADP + sn-Glycerol 3-phosphate (R00847, EC 2.7.1.30). Catalysed by glycerol kinase: 125973789, zgc:172295 (125988505).
* ATP + Glycerone <=> ADP + Glycerone phosphate (R01011, EC 2.7.1.29). Catalysed by triose/dihydroxyacetone kinase / FAD-AMP lyase (cyclizing): tkfc (125985105).
* ADP <=> ATP. ATP + H2O <=> ADP + Orthophosphate (R00086, EC 3.6.1.15, 3.6.1.5, 3.6.1.-). Catalysed by adenosinetriphosphatase: 125979738; apyrase: pomgnt2 (125975189), entpd1 (125991267); nucleoside-triphosphatase: ntpcr (125978843).
* ATP + 1-Acylglycerol <=> ADP + 1-Acyl-sn-glycerol 3-phosphate (R02757, EC 2.7.1.94). Catalysed by acylglycerol kinase: agk (125971201).
* Links 1-Acylglycerol and Glycerol. 1-Acylglycerol + H2O <=> Glycerol + Fatty acid (R01351, EC 3.1.1.23). Catalysed by acylglycerol lipase: mgll (125988170); abhydrolase domain-containing protein 16A: abhd16a (125975701).
* Links Glycerol and D-Glyceraldehyde. Glycerol + NAD+ <=> D-Glyceraldehyde + NADH + H+ (R01036, EC 1.1.1.21). Catalysed by aldehyde reductase: akr1b1.2 (125992133).
* Links D-Glyceraldehyde and D-Glycerate. D-Glyceraldehyde + NAD+ + H2O <=> D-Glycerate + NADH + H+ (R01752, EC 1.2.1.3). Catalysed by aldehyde dehydrogenase (NAD+): 125972235, 125975135, aldh3a2b, aldh16a1; aldehyde dehydrogenase family 9 member A1: 125975329, 125985388; aldehyde dehydrogenase family 7 member A1: aldh7a1.
* Links Glycerol and Triacylglycerol. Glycerol + Fatty acid <=> Triacylglycerol (R01350, EC 3.1.1.34). Catalysed by lipoprotein lipase: lpla (125973817), lpl2a (125973822).
* Links Triacylglycerol and 1,2-Diacyl-sn-glycerol. Triacylglycerol + H2O <=> 1,2-Diacyl-sn-glycerol + Fatty acid (R02250, EC 3.1.1.3). Catalysed by bile salt-stimulated lipase: 125980205, 125993796; pancreatic lipase-related protein 1: 125978609; patatin-like phospholipase domain-containing protein 2: pnpla2 (125970117), 125970939, 125988917; hepatic triacylglycerol lipase: lipca (125967680); endothelial lipase: lipg (125993806).
* 1,2-Diacyl-sn-glycerol <=> Phosphatidate. Phosphatidate + H2O <=> 1,2-Diacyl-sn-glycerol + Orthophosphate (R02239, EC 3.1.3.4). Catalysed by phospholipid phosphatase: plpp2b (125968415), 125968783, plpp3 (125972137), plpp1a (125979582), 125981080, ppap2d (125983888), 125985426, 125993738; phosphatidate phosphatase LPIN: lpin1a (125967343), zgc:123305 (125977193), lpin2 (125984418), 125986130, lpin1b (125990407); diacylglycerol diphosphate phosphatase / phosphatidate phosphatase: plpp4 (125978728), plpp5 (125993826).

This pathway is Biosynthesis of secondary metabolites - Syngnathus scovelli (Gulf pipefish).
KEGG pathway sscv01110
Class: Pathway map
